One subsystem of gapseq_com (YunliEricHsieh/IMIC), a genome-scale metabolic model of an organism or community that the file does not name: 77 reactions and 79 genes.
The model file names no subsystems; reactions are grouped by the subsystem or pathway that their identifiers have in BiGG, VMH, KEGG or MetaCyc, so a group may be only a fragment of its pathway.

reaction | equation | compartment | EC | gene rule | PMID
2,5-dioxopentanoate:NADP+ 5-oxidoreductase | NADP-c0 + 2,5-Dioxopentanoate-c0 + H2O-c0 -> 2 H+-c0 + 2-Oxoglutarate-c0 + NADPH-c0 | c 8 | - | HLX50_12020 | -
3-aminopropanal:NAD+ oxidoreductase | 2 H+-c0 + NADH-c0 + beta-Alanine-c0 -> 3-Aminopropanal-c0 + NAD-c0 + H2O-c0 | c 8 | - | HLX50_07795 | -
3-aminopropanal:NAD+ oxidoreductase | 3-Aminopropanal-c0 + NAD-c0 + H2O-c0 -> 2 H+-c0 + NADH-c0 + beta-Alanine-c0 | c 8 | - | HLX50_15205 and HLX50_21835 | -
Indole-3-acetaldehyde:NAD+ oxidoreductase | 2 H+-c0 + NADH-c0 + Indoleacetate-c0 -> Indoleacetaldehyde-c0 + NAD-c0 + H2O-c0 | c 8 | - | HLX50_18905 | -
Indole-3-acetaldehyde:NAD+ oxidoreductase | Indoleacetaldehyde-c0 + NAD-c0 + H2O-c0 -> 2 H+-c0 + NADH-c0 + Indoleacetate-c0 | c 8 | - | HLX50_19075 | -
2-Propyn-1-al:NAD+ oxidoreductase | 2 H+-c0 + NADH-c0 + Propynoate-c0 -> 2-Propyn-1-al-c0 + NAD-c0 + H2O-c0 | c 8 | - | HLX50_20660 | -
2-Propyn-1-al:NAD+ oxidoreductase | 2-Propyn-1-al-c0 + NAD-c0 + H2O-c0 -> 2 H+-c0 + NADH-c0 + Propynoate-c0 | c 8 | - | HLX50_17435 | -
4-Trimethylammoniobutanal:NAD+ 1-oxidoreductase | 2 H+-c0 + NADH-c0 + gamma-butyrobetaine-c0 -> NAD-c0 + 4-Trimethylammoniobutanal-c0 + H2O-c0 | c 8 | - | HLX50_04175 and HLX50_04180 | -
Acetaldehyde:NAD+ oxidoreductase | Acetaldehyde-c0 + NAD-c0 + H2O-c0 -> 2 H+-c0 + NADH-c0 + Acetate-c0 | c 8 | - | HLX50_06030 and HLX50_12375 | -
3,4-Dihydroxyphenylacetaldehyde:NAD+ oxidoreductase | 2 H+-c0 + NADH-c0 + Homoprotocatechuate-c0 -> Protocatechuatealdehyde-c0 + NAD-c0 + H2O-c0 | c 8 | - | HLX50_08110 | -
3,4-Dihydroxyphenylacetaldehyde:NAD+ oxidoreductase | Protocatechuatealdehyde-c0 + NAD-c0 + H2O-c0 -> 2 H+-c0 + NADH-c0 + Homoprotocatechuate-c0 | c 8 | - | HLX50_08055 | -
(S)-Methylmalonate semialdehyde:NAD+ oxidoreductase | 2 H+-c0 + NADH-c0 + Methylmalonate-c0 -> 3-Oxo-2-methylpropanoate-c0 + NAD-c0 + H2O-c0 | c 8 | - | HLX50_08055 | -
(S)-Methylmalonate semialdehyde:NAD+ oxidoreductase | 3-Oxo-2-methylpropanoate-c0 + NAD-c0 + H2O-c0 -> 2 H+-c0 + NADH-c0 + Methylmalonate-c0 | c 8 | - | HLX50_07960 | -
Imidazole acetaldehyde:NAD+ oxidoreductase | 2 H+-c0 + NADH-c0 + 4-Imidazoleacetate-c0 -> Imidazole acetaldehyde-c0 + NAD-c0 + H2O-c0 | c 8 | - | HLX50_01270 | -
Imidazole acetaldehyde:NAD+ oxidoreductase | Imidazole acetaldehyde-c0 + NAD-c0 + H2O-c0 -> 2 H+-c0 + NADH-c0 + 4-Imidazoleacetate-c0 | c 8 | - | HLX50_08065 | -
3alpha,7alpha-Dihydroxy-5beta-cholestan-26-al:NAD+ oxidoreductase | 2 H+-c0 + NADH-c0 + 3alpha,7alpha-Dihydroxy-5beta-cholestanate-c0 -> 3alpha,7alpha-Dihydroxy-5beta-cholestan-26-al-c0 + NAD-c0 + H2O-c0 | c 8 | - | HLX50_02140 or HLX50_04245 or HLX50_08315 | -
3alpha,7alpha-Dihydroxy-5beta-cholestan-26-al:NAD+ oxidoreductase | 3alpha,7alpha-Dihydroxy-5beta-cholestan-26-al-c0 + NAD-c0 + H2O-c0 -> 2 H+-c0 + NADH-c0 + 3alpha,7alpha-Dihydroxy-5beta-cholestanate-c0 | c 8 | - | HLX50_02140 or HLX50_04245 or HLX50_08315 | -
3,4-Dihydroxymandelaldehyde:NAD+ oxidoreductase | 2 H+-c0 + NADH-c0 + Dihydroxymandelic acid-c0 -> 3,4-Dihydroxymandelaldehyde-c0 + NAD-c0 + H2O-c0 | c 8 | - | HLX50_07725 and HLX50_09165 | -
3,4-Dihydroxymandelaldehyde:NAD+ oxidoreductase | 3,4-Dihydroxymandelaldehyde-c0 + NAD-c0 + H2O-c0 -> 2 H+-c0 + NADH-c0 + Dihydroxymandelic acid-c0 | c 8 | - | HLX50_05355 or HLX50_09775 or HLX50_10420 or HLX50_18945 or HLX50_19225 | -
3-Methoxy-4-hydroxyphenylglycolaldehyde:NAD+ oxidoreductase | 2 H+-c0 + NADH-c0 + Vanillylmandelic acid-c0 -> 3-Methoxy-4-hydroxyphenylglycolaldehyde-c0 + NAD-c0 + H2O-c0 | c 8 | - | HLX50_05355 or HLX50_09775 or HLX50_19225 | -
3-Methoxy-4-hydroxyphenylglycolaldehyde:NAD+ oxidoreductase | 3-Methoxy-4-hydroxyphenylglycolaldehyde-c0 + NAD-c0 + H2O-c0 -> 2 H+-c0 + NADH-c0 + Vanillylmandelic acid-c0 | c 8 | - | HLX50_21060 or HLX50_22345 | -
5-Hydroxyindoleacetaldehyde:NAD+ oxidoreductase | 2 H+-c0 + NADH-c0 + 5-Hydroxyindoleacetate-c0 -> 5-Hydroxyindoleacetaldehyde-c0 + NAD-c0 + H2O-c0 | c 8 | - | HLX50_05355 or HLX50_09775 or HLX50_10420 or HLX50_18945 or HLX50_19225 | -
5-Hydroxyindoleacetaldehyde:NAD+ oxidoreductase | 5-Hydroxyindoleacetaldehyde-c0 + NAD-c0 + H2O-c0 -> 2 H+-c0 + NADH-c0 + 5-Hydroxyindoleacetate-c0 | c 8 | - | HLX50_05355 or HLX50_09775 or HLX50_10420 or HLX50_18945 or HLX50_19225 | -
N4-Acetylaminobutanal:NAD+ oxidoreductase | 2 H+-c0 + NADH-c0 + 4-Acetamidobutanoate-c0 -> N4-Acetylaminobutanal-c0 + NAD-c0 + H2O-c0 | c 8 | - | HLX50_22300 | -
N4-Acetylaminobutanal:NAD+ oxidoreductase | N4-Acetylaminobutanal-c0 + NAD-c0 + H2O-c0 -> 2 H+-c0 + NADH-c0 + 4-Acetamidobutanoate-c0 | c 8 | - | - | -
Chloroacetaldehyde:NAD+ oxidoreductase | 2 H+-c0 + NADH-c0 + Chloroacetic acid-c0 -> 2-Chloroethanal-c0 + NAD-c0 + H2O-c0 | c 8 | - | HLX50_21315 | -
Chloroacetaldehyde:NAD+ oxidoreductase | 2-Chloroethanal-c0 + NAD-c0 + H2O-c0 -> 2 H+-c0 + NADH-c0 + Chloroacetic acid-c0 | c 8 | - | - | -
Aldehyde:NAD+ oxidoreductase | 2 H+-c0 + NADH-c0 + Perillic acid-c0 -> Perillaldehyde-c0 + NAD-c0 + H2O-c0 | c 8 | - | HLX50_02890 or HLX50_04960 | -
Aldehyde:NAD+ oxidoreductase | Perillaldehyde-c0 + NAD-c0 + H2O-c0 -> 2 H+-c0 + NADH-c0 + Perillic acid-c0 | c 8 | - | HLX50_10285 | -
rubredoxin:NAD+ oxidoreductase | NADH-c0 + 2 Oxidized rubredoxin-c0 -> H+-c0 + 2 Reduced rubredoxin-c0 + NAD-c0 | c 8 | - | HLX50_20085 or HLX50_22525 | -
rubredoxin:NAD+ oxidoreductase | H+-c0 + 2 Reduced rubredoxin-c0 + NAD-c0 -> NADH-c0 + 2 Oxidized rubredoxin-c0 | c 8 | - | HLX50_07425 | -
1-octanal dehydrogenase (NAD+) | 2 H+-c0 + NADH-c0 + octanoate-c0 -> octanal-c0 + NAD-c0 + H2O-c0 | c 8 | - | HLX50_21315 | -
1-octanal dehydrogenase (NAD+) | octanal-c0 + NAD-c0 + H2O-c0 -> 2 H+-c0 + NADH-c0 + octanoate-c0 | c 8 | - | HLX50_07270 | -
3-Butyn-1-al:NAD+ oxidoreductase | 2 H+-c0 + NADH-c0 + 3-Butynoate-c0 -> 3-Butyn-1-al-c0 + NAD-c0 + H2O-c0 | c 8 | - | - | -
3-Butyn-1-al:NAD+ oxidoreductase | 3-Butyn-1-al-c0 + NAD-c0 + H2O-c0 -> 2 H+-c0 + NADH-c0 + 3-Butynoate-c0 | c 8 | - | HLX50_08370 and HLX50_10840 and HLX50_10855 and HLX50_10860 and HLX50_10865 | -
2,5-dioxopentanoate:NADP+ 5-oxidoreductase | 2 H+-c0 + 2-Oxoglutarate-c0 + NADPH-c0 -> NADP-c0 + 2,5-Dioxopentanoate-c0 + H2O-c0 | c 8 | - | HLX50_21900 | -
4-Aminobutyraldehyde:NAD+ oxidoreductase | 4-Aminobutanal-c0 + NADP-c0 + H2O-c0 -> 2 H+-c0 + GABA-c0 + NADPH-c0 | c 8 | - | HLX50_01105 | -
fatty-acid--CoA ligase (Iso-C16:1) | H+-c0 + PPi-c0 + AMP-c0 + Iso-C16-c0 -> ATP-c0 + CoA-c0 + Fatty acid (Iso-C16-c0 | c 8 | - | HLX50_21315 | -
Butanoate:CoA ligase (AMP-forming) | ATP-c0 + Butyrate-c0 + CoA-c0 -> H+-c0 + PPi-c0 + Butyryl-CoA-c0 + AMP-c0 | c 8 | - | HLX50_02140 or HLX50_04245 or HLX50_08315 | -
fatty-acid--CoA ligase (anteiso-C17:1) | H+-c0 + PPi-c0 + AMP-c0 + Anteiso-C17-c0 -> ATP-c0 + CoA-c0 + Fatty acid (Anteiso-C17-c0 | c 8 | - | HLX50_02045 | -
Palmitate:CoA ligase (AMP-forming) | Palmitate-c0 + ATP-c0 + CoA-c0 -> H+-c0 + PPi-c0 + Palmitoyl-CoA-c0 + AMP-c0 | c 8 | - | HLX50_05355 or HLX50_09775 or HLX50_10420 or HLX50_18945 or HLX50_19225 | -
fatty-acid--CoA ligase (Iso-C17:1) | H+-c0 + PPi-c0 + AMP-c0 + Iso-C17-c0 -> ATP-c0 + CoA-c0 + Fatty acid (Iso-C17-c0 | c 8 | - | HLX50_09390 | -
FACOAL140(ISO) | ATP-c0 + CoA-c0 + fa1-c0 -> PPi-c0 + AMP-c0 + fa1coa-c0 | c 8 | - | HLX50_01035 or HLX50_03260 or HLX50_03455 or HLX50_14990 or HLX50_20295 or HLX50_22670 or HLX50_20085 or HLX50_22525 | -
FACOAL150(anteiso) | ATP-c0 + CoA-c0 + fa4-c0 -> PPi-c0 + AMP-c0 + fa4coa-c0 | c 8 | - | HLX50_01035 or HLX50_03260 or HLX50_03455 or HLX50_14990 or HLX50_20295 or HLX50_22670 or HLX50_10105 | -
FACOAL150(ISO) | ATP-c0 + CoA-c0 + fa3-c0 -> PPi-c0 + AMP-c0 + fa3coa-c0 | c 8 | - | HLX50_01035 or HLX50_03260 or HLX50_03455 or HLX50_14990 or HLX50_20295 or HLX50_22670 or HLX50_10105 | -
FACOAL160(ISO) | ATP-c0 + CoA-c0 + fa6-c0 -> PPi-c0 + AMP-c0 + fa6coa-c0 | c 8 | - | HLX50_01035 or HLX50_03260 or HLX50_03455 or HLX50_14990 or HLX50_20295 or HLX50_22670 or HLX50_10105 | -
FACOAL170(anteiso) | ATP-c0 + CoA-c0 + fa12-c0 -> PPi-c0 + AMP-c0 + fa12coa-c0 | c 8 | - | HLX50_01035 or HLX50_03260 or HLX50_03455 or HLX50_14990 or HLX50_20295 or HLX50_22670 or HLX50_10105 | -
FACOAL170(ISO) | ATP-c0 + CoA-c0 + fa11-c0 -> PPi-c0 + AMP-c0 + fa11coa-c0 | c 8 | - | HLX50_01035 or HLX50_03260 or HLX50_03455 or HLX50_14990 or HLX50_20295 or HLX50_22670 or HLX50_10105 | -
acyl-coenzyme A ligase | ATP-c0 + Myristic acid-c0 + CoA-c0 -> H+-c0 + PPi-c0 + Myristoyl-CoA-c0 + AMP-c0 | c 8 | - | HLX50_00875 | -
fatty-acid-CoA ligase (decanoate transport via vectoral Co-A coupling) | ATP-c0 [c 8] + CoA-c0 [c 8] + H+-e0 [extracellular space] + Decanoate-e0 [extracellular space] -> 2 H+-c0 [c 8] + Decanoyl-CoA-c0 [c 8] + PPi-c0 [c 8] + AMP-c0 [c 8] | several | - | HLX50_10900 | -
fatty-acid-CoA ligase (dodecanoate transport via vectoral Co-A coupling) | ATP-c0 [c 8] + CoA-c0 [c 8] + H+-e0 [extracellular space] + ddca-e0 [extracellular space] -> 2 H+-c0 [c 8] + PPi-c0 [c 8] + Lauroyl-CoA-c0 [c 8] + AMP-c0 [c 8] | several | - | HLX50_00170 | -
fatty-acid-CoA ligase (tetradecanoate transport via vectoral Co-A coupling) | ATP-c0 [c 8] + CoA-c0 [c 8] + H+-e0 [extracellular space] + Myristic acid-e0 [extracellular space] -> 2 H+-c0 [c 8] + PPi-c0 [c 8] + Myristoyl-CoA-c0 [c 8] + AMP-c0 [c 8] | several | - | HLX50_12195 | -
fatty-acid-CoA ligase (tetradecenoate transport via vectoral Co-A coupling) | ATP-c0 [c 8] + CoA-c0 [c 8] + H+-e0 [extracellular space] + tetradecenoate-e0 [extracellular space] -> H+-c0 [c 8] + PPi-c0 [c 8] + AMP-c0 [c 8] + Tetradecenoyl-CoA-c0 [c 8] | several | - | HLX50_09545 | -
fatty-acid-CoA ligase (hexadecanoate transport via vectoral Co-A coupling) | ATP-c0 [c 8] + CoA-c0 [c 8] + H+-e0 [extracellular space] + Palmitate-e0 [extracellular space] -> 2 H+-c0 [c 8] + PPi-c0 [c 8] + Palmitoyl-CoA-c0 [c 8] + AMP-c0 [c 8] | several | - | HLX50_12035 | -
fatty-acid-CoA ligase (hexadecenoate transport via vectoral Co-A coupling) | ATP-c0 [c 8] + CoA-c0 [c 8] + H+-e0 [extracellular space] + hexadecenoate-e0 [extracellular space] -> H+-c0 [c 8] + PPi-c0 [c 8] + Hexadecenoyl-CoA-c0 [c 8] + AMP-c0 [c 8] | several | - | HLX50_07235 | -
fatty-acid-CoA ligase (octadecanoate transport via vectoral Co-A coupling) | ATP-c0 [c 8] + CoA-c0 [c 8] + H+-e0 [extracellular space] + ocdca-e0 [extracellular space] -> 2 H+-c0 [c 8] + PPi-c0 [c 8] + strcoa-c0 [c 8] + AMP-c0 [c 8] | several | - | HLX50_12750 or HLX50_12775 | -
fatty-acid-CoA ligase (octadecenoate transport via vectoral Co-A coupling) | ATP-c0 [c 8] + CoA-c0 [c 8] + H+-e0 [extracellular space] + octadecenoate-e0 [extracellular space] -> H+-c0 [c 8] + PPi-c0 [c 8] + 2 Oleoyl-CoA-c0 [c 8] + AMP-c0 [c 8] | several | - | HLX50_12750 or HLX50_12775 | -
fatty-acid-CoA ligase (hexanoate transport via vectoral Co-A coupling) | ATP-c0 [c 8] + CoA-c0 [c 8] + H+-e0 [extracellular space] + Hexanoate-e0 [extracellular space] -> 2 H+-c0 [c 8] + PPi-c0 [c 8] + Hexanoyl-CoA-c0 [c 8] + AMP-c0 [c 8] | several | - | HLX50_19340 | -
fatty-acid-CoA ligase (octanoate transport via vectoral Co-A coupling) | ATP-c0 [c 8] + CoA-c0 [c 8] + H+-e0 [extracellular space] + octanoate-e0 [extracellular space] -> 2 H+-c0 [c 8] + Octanoyl-CoA-c0 [c 8] + PPi-c0 [c 8] + AMP-c0 [c 8] | several | - | HLX50_06835 | -
octanoyl-CoA ligase | ATP-c0 + CoA-c0 + octanoate-c0 -> H+-c0 + Octanoyl-CoA-c0 + PPi-c0 + AMP-c0 | c 8 | - | HLX50_05355 or HLX50_09775 or HLX50_10420 or HLX50_18945 or HLX50_19225 | -
fatty-acid--CoA ligase (octadecynoate) | ATP-c0 + octadecynoate-c0 + CoA-c0 -> PPi-c0 + AMP-c0 + Octadecynoyl-CoA-c0 | c 8 | - | HLX50_05355 or HLX50_09775 or HLX50_10420 or HLX50_18945 or HLX50_19225 | -
acyl-coenzyme A ligase | ocdca-c0 + ATP-c0 + CoA-c0 -> H+-c0 + PPi-c0 + strcoa-c0 + AMP-c0 | c 8 | - | HLX50_05355 or HLX50_09775 or HLX50_10420 or HLX50_18945 or HLX50_19225 | -
acyl-coenzyme A ligase | ATP-c0 + ddca-c0 + CoA-c0 -> H+-c0 + PPi-c0 + Lauroyl-CoA-c0 + AMP-c0 | c 8 | - | HLX50_05355 or HLX50_09775 or HLX50_10420 or HLX50_18945 or HLX50_19225 | -
RXN-13614.c | Decanoate-c0 + ATP-c0 + CoA-c0 -> H+-c0 + Decanoyl-CoA-c0 + PPi-c0 + AMP-c0 | c 8 | - | HLX50_05355 or HLX50_09775 or HLX50_10420 or HLX50_18945 or HLX50_19225 | -
fatty-acid--CoA ligase (Iso-C16:1) | ATP-c0 + CoA-c0 + Fatty acid (Iso-C16-c0 -> H+-c0 + PPi-c0 + AMP-c0 + Iso-C16-c0 | c 8 | - | HLX50_07270 | -
fatty-acid--CoA ligase (anteiso-C17:1) | ATP-c0 + CoA-c0 + Fatty acid (Anteiso-C17-c0 -> H+-c0 + PPi-c0 + AMP-c0 + Anteiso-C17-c0 | c 8 | - | HLX50_07270 | -
fatty-acid--CoA ligase (Iso-C17:1) | ATP-c0 + CoA-c0 + Fatty acid (Iso-C17-c0 -> H+-c0 + PPi-c0 + AMP-c0 + Iso-C17-c0 | c 8 | - | HLX50_07270 | -
fatty-acid--CoA ligase (Iso-C14:0) | ATP-c0 + CoA-c0 + fa1-c0 -> PPi-c0 + AMP-c0 + Iso-C14-c0 | c 8 | - | HLX50_10455 | -
fatty-acid--CoA ligase (anteiso-C15:0) | ATP-c0 + CoA-c0 + fa4-c0 -> PPi-c0 + AMP-c0 + Anteiso-C15-c0 | c 8 | - | HLX50_22555 | -
fatty-acid--CoA ligase (Iso-C15:0) | ATP-c0 + CoA-c0 + fa3-c0 -> PPi-c0 + AMP-c0 + Iso-C15-c0 | c 8 | - | HLX50_21030 | -
fatty-acid--CoA ligase (Iso-C16:0) | ATP-c0 + CoA-c0 + fa6-c0 -> PPi-c0 + AMP-c0 + Iso-C16-c0 | c 8 | - | HLX50_08245 | -
fatty-acid--CoA ligase (Iso-C17:0) | ATP-c0 + CoA-c0 + fa11-c0 -> PPi-c0 + AMP-c0 + Iso-C17-c0 | c 8 | - | HLX50_04185 or HLX50_19545 | -
RXN-9644.c | Oleate-c0 + ATP-c0 + CoA-c0 -> H+-c0 + PPi-c0 + 2 Oleoyl-CoA-c0 + AMP-c0 | c 8 | - | HLX50_09390 | -
D-Glyceraldehyde:NAD+ oxidoreductase | D-Glyceraldehyde-c0 + NAD-c0 + H2O-c0 -> 2 H+-c0 + NADH-c0 + Glycerate-c0 | c 8 | - | HLX50_20975 or HLX50_09600 or HLX50_20965 or HLX50_20970 | -
4-aminobutanal:NAD+ 1-oxidoreductase | 4-Aminobutanal-c0 + NAD-c0 + H2O-c0 -> 2 H+-c0 + NADH-c0 + GABA-c0 | c 8 | - | HLX50_20170 | -
D-Glucuronolactone:NAD+ oxidoreductase | Glucurone-c0 + NAD-c0 + 2 H2O-c0 -> 3 H+-c0 + NADH-c0 + D-Glucarate-c0 | c 8 | - | HLX50_12595 or HLX50_12600 | -
4-Trimethylammoniobutanal:NAD+ 1-oxidoreductase | NAD-c0 + 4-Trimethylammoniobutanal-c0 + H2O-c0 -> 2 H+-c0 + NADH-c0 + gamma-butyrobetaine-c0 | c 8 | - | HLX50_04865 | -

Subsystem: octane oxidation